Novobiocin biosynthesis - Calothrix sp. NIES-3974
KEGG pathway cals00401
Organism: Calothrix sp. NIES-3974 (Prokaryotes > Bacteria > Cyanobacteriota > Calothrix)
Derived from the reference map by orthology, which does not show that the pathway is active here.
Class: Metabolism > Biosynthesis of other secondary metabolites

Reactions:
L-Tyrosine <=> 3-(4-Hydroxyphenyl)pyruvate. L-Tyrosine + 2-Oxoglutarate <=> 3-(4-Hydroxyphenyl)pyruvate + L-Glutamate (R00734, EC 2.6.1.1, 2.6.1.9). Catalysed by aspartate aminotransferase: NIES3974_21690; histidinol-phosphate aminotransferase: NIES3974_03100, hisC (NIES3974_06990).
